Thiamine metabolism in Lentilactobacillus kefiri DSM 20587 = JCM 5818
Subsystem of Lactobacillus kefiri DSM 20587 = JCM 5818 (Tjmoutinho/Lactobacillus), a genome-scale metabolic model of Lentilactobacillus kefiri DSM 20587 = JCM 5818. It holds 6 reactions and 11 genes.
The model file names no subsystems; reactions are grouped by the subsystem or pathway that their identifiers have in BiGG, VMH, KEGG or MetaCyc, so a group may be only a fragment of its pathway.

- ATP + Toxopyrimidine <-> ADP + H+ + 4-Amino-5-phosphomethyl-2-methylpyrimidine in the cytosol. ATP:4-amino-5-hydroxymethyl-2-methylpyrimidine 5-phosphotransferase (EC 2.7.1.49), encoded by 1423764_._4_._peg_._2499 or 1423764_._4_._peg_._2500 or 1423764_._4_._peg_._318.
- ATP + H+ + 4-Amino-5-phosphomethyl-2-methylpyrimidine <-> ADP + 4-Amino-2-methyl-5-diphosphomethylpyrimidine in the cytosol. ATP:4-amino-2-methyl-5-phosphomethylpyrimidine phosphotransferase (EC 2.7.4.7), encoded by 1423764_._4_._peg_._2499 or 1423764_._4_._peg_._2500 or 1423764_._4_._peg_._318.
- 4-Methyl-5--2-phosphoethyl-thiazole + 4-Amino-2-methyl-5-diphosphomethylpyrimidine <-> PPi + Thiamine phosphate in the cytosol. 2-methyl-4-amino-5-hydroxymethylpyrimidine-diphosphate:4-methyl-5-(2-phosphoethyl)-thiazole 2-methyl-4-aminopyridine-5-methenyltransferase (EC 2.5.1.3), encoded by 1423764_._4_._peg_._2501 or 1423764_._4_._peg_._2502 or 1423764_._4_._peg_._2979.
- ATP + H+ + Thiamine phosphate <-> ADP + TPP in the cytosol. ATP:thiamin-phosphate phosphotransferase (EC 2.7.4.16), encoded by 1423764_._4_._peg_._488 or 1423764_._4_._peg_._489.
- ATP + Thiamin <-> AMP + TPP + H+ in the cytosol. ATP:thiamine diphosphotransferase (EC 2.7.6.2), encoded by 1423764_._4_._peg_._2350.
- ATP + 4-Methyl-5--2-hydroxyethyl-thiazole <-> ADP + H+ + 4-Methyl-5--2-phosphoethyl-thiazole in the cytosol. ATP:4-methyl-5-(2-hydroxyethyl)-thiazole 2-phosphotransferase (EC 2.7.1.50), encoded by 1423764_._4_._peg_._2497 or 1423764_._4_._peg_._2498.